Cardiolipin Biosynthesis CL(i-15:0/17:0/a-17:0/i-19:0) (SMP0237711, PW239457)

Organism: Homo sapiens
Category: Metabolite Pathway / Metabolic

Reactions among these elements:
1. Dihydroxyacetone phosphate + NADH => Glycerol 3-phosphate + NAD; catalysed by Glycerol-3-phosphate dehydrogenase [NAD(+)], cytoplasmic (GPD1)
2. Isopentadecanoyl-CoA + Glycerol 3-phosphate => Coenzyme A + LysoPA(i-15:0/0:0); catalysed by Glycerol-3-phosphate acyltransferase

Proteins:
Glycerol-3-phosphate dehydrogenase [NAD(+)], cytoplasmic (GPD1, P21695); 1-Acyl-sn-glycerol-3-phosphate acyltransferase epsilon (AGPAT5, Q9NUQ2); Phosphatidate cytidylyltransferase 2 (CDS2, O95674); CDP-diacylglycerol--glycerol-3-phosphate 3-phosphatidyltransferase, mitochondrial (PGS1, Q32NB8); Phosphatidylglycerophosphatase and protein-tyrosine phosphatase 1 (PTPMT1, Q8WUK0); Cardiolipin synthase (CRLS1, Q9UJA2); Glycerol-3-phosphate acyltransferase

Genes in the diagram:
GPAM

Metabolites:
CDP-DG(a-17:0/i-19:0); Coenzyme A; Cytidine monophosphate; Cytidine triphosphate; Dihydroxyacetone phosphate; Glycerol 3-phosphate; Heptadecanoyl-CoA; Hydrogen Ion; Isopentadecanoyl-CoA; LysoPA(i-15:0/0:0); NAD; NADH; PG(16:0/16:0); Phosphate; Pyrophosphate; Water

Description:
Cardiolipin (CL) is an important component of the inner mitochondrial membrane where it constitutes about 20% of the total lipid composition. It is essential for the optimal function of numerous enzymes that are involved in mitochondrial energy metabolism (Wikipedia). Cardiolipin biosynthesis occurs mainly in the mitochondria, but there also exists an alternative synthesis route for CDP-diacylglycerol that takes place in the endoplasmic reticulum. This second route may supplement this pathway. All membrane-localized enzymes are coloured dark green in the image. First, dihydroxyacetone phosphate (or glycerone phosphate) from glycolysis is used by the cytosolic enzyme glycerol-3-phosphate dehydrogenase [NAD(+)] to synthesize sn-glycerol 3-phosphate. Second, the mitochondrial outer membrane enzyme glycerol-3-phosphate acyltransferase esterifies an acyl-group to the sn-1 position of sn-glycerol 3-phosphate to form 1-acyl-sn-glycerol 3-phosphate (lysophosphatidic acid or LPA). Third, the enzyme 1-acyl-sn-glycerol-3-phosphate acyltransferase converts LPA into phosphatidic acid (PA or 1,2-diacyl-sn-glycerol 3-phosphate) by esterifying an acyl-group to the sn-2 position of the glycerol backbone. PA is then transferred to the inner mitochondrial membrane to continue cardiolipin synthesis. Fourth, magnesium-dependent phosphatidate cytidylyltransferase catalyzes the conversion of PA into CDP-diacylglycerol. Fifth, CDP-diacylglycerol--glycerol-3-phosphate 3-phosphatidyltransferase synthesizes phosphatidylglycerophosphate (PGP). Sixth, phosphatidylglycerophosphatase and protein-tyrosine phosphatase dephosphorylates PGP to form phosphatidylglycerol (PG). Last, cardiolipin synthase catalyzes the synthesis of cardiolipin by transferring a phosphatidyl group from a second CDP-diacylglycerol to PG. It requires a divalent metal cation cofactor.

References:
PMID 16678169, PMID 21173190, PMID 22409430, PMID 18238778, PMID 16460752, PMID 24549054, PMID 7772607, PMID 14702039, PMID 17974005